Pathway: Naphthalene degradation - Corynebacterium ulcerans BR-AD22
KEGG pathway cul00626
Organism: Corynebacterium ulcerans BR-AD22 (Prokaryotes > Bacteria > Actinomycetota > Corynebacterium)
Derived from the reference map by orthology, which does not show that the pathway is active here.
Class: Metabolism > Xenobiotics biodegradation and metabolism

## Reactions
1-Hydroxymethylnaphthalene => 1-Naphthaldehyde. 1-Hydroxymethylnaphthalene + NAD+ <=> 1-Naphthaldehyde + NADH + H+ (R06917, EC 1.1.1.1). Catalysed by alcohol dehydrogenase, propanol-preferring: CULC22_02122.
(2-Naphthyl)methanol => 2-Naphthaldehyde. (2-Naphthyl)methanol + NAD+ <=> 2-Naphthaldehyde + NADH + H+ (R06927, EC 1.1.1.1). Catalysed by alcohol dehydrogenase, propanol-preferring: CULC22_02122.
